Alanine, aspartate and glutamate metabolism in Streptococcus intermedius B196
Subsystem of KBase model GCF_000463355.1, a genome-scale metabolic model of Streptococcus intermedius B196. It holds 10 reactions and 8 genes.
The model file names no subsystems; reactions are grouped by the subsystem or pathway that their identifiers have in BiGG, VMH, KEGG or MetaCyc, so a group may be only a fragment of its pathway.

reaction | equation | compartment | EC | gene rule | PMID
rxn00278_c0: L-Alanine:NAD+ oxidoreductase (deaminating) | H2O + NAD + L-Alanine <-> NADH + NH3 + Pyruvate + H+ | cytosol | 1.4.1.1 | SIR_RS13330 | -
rxn00555_c0: L-glutamine:D-fructose-6-phosphate isomerase (deaminating) | L-Glutamine + D-fructose-6-phosphate <-> L-Glutamate + D-Glucosamine phosphate | cytosol | 2.6.1.16 | SIR_RS18190 | -
rxn00187_c0: L-Glutamate:ammonia ligase (ADP-forming) | ATP + NH3 + L-Glutamate -> ADP + Phosphate + L-Glutamine + H+ | cytosol | 6.3.1.2 | SIR_RS18245 | -
rxn00085_c0: L-Glutamate:NADP+ oxidoreductase (transaminating) | NADP + 2 L-Glutamate <-> NADPH + 2-Oxoglutarate + L-Glutamine + H+ | cytosol | 1.4.1.13 | SIR_RS16020 | -
rxn00184_c0: L-Glutamate:NADP+ oxidoreductase (deaminating) | H2O + NADP + L-Glutamate <-> NADPH + NH3 + 2-Oxoglutarate + H+ | cytosol | 1.4.1.3, 1.4.1.4 | SIR_RS11075 | -
rxn00260_c0: L-Aspartate:2-oxoglutarate aminotransferase | 2-Oxoglutarate + L-Aspartate <-> L-Glutamate + Oxaloacetate | cytosol | 2.6.1.1 | SIR_RS15995 and SIR_RS14020 | -
rxn00416_c0: L-aspartate:L-glutamine amido-ligase (AMP-forming) | H2O + ATP + L-Aspartate + L-Glutamine -> PPi + AMP + L-Glutamate + 2 H+ + L-Asparagine | cytosol | 6.3.5.4 | - | -
rxn00342_c0: L-Asparagine amidohydrolase | H2O + L-Asparagine -> NH3 + L-Aspartate | cytosol | 3.5.1.1, 3.5.1.38 | SIR_RS17255 | -
rxn01434_c0: L-Citrulline:L-aspartate ligase (AMP-forming) | ATP + L-Aspartate + Citrulline -> PPi + AMP + 2 H+ + L-Argininosuccinate | cytosol | 6.3.4.5 | - | -
rxn00802_c0: 2-(Nomega-L-arginino)succinate arginine-lyase (fumarate-forming) | L-Argininosuccinate -> L-Arginine + Fumarate | cytosol | 4.3.2.1 | - | -

Genes: SIR_RS18190, SIR_RS18245, SIR_RS11075, SIR_RS13330, SIR_RS15995, SIR_RS14020, SIR_RS16020, SIR_RS17255